One subsystem of 1916227.0 (lanl/friendlyNets), a genome-scale metabolic model of Candidatus Gastranaerophilales bacterium HUM_14: 6 reactions and 4 genes.
The model file names no subsystems; reactions are grouped by the subsystem or pathway that their identifiers have in BiGG, VMH, KEGG or MetaCyc, so a group may be only a fragment of its pathway.

reaction | equation | compartment | EC | gene rule | PMID
Biotin:CoA ligase (AMP-forming) | BIOT + ATP => PPi + Biotinyl-5-AMP | cytosol | 6.2.1.11, 6.3.4.10, 6.3.4.11 | DAB05286.1 | -
Biotinyl-5'-AMP:apo-[carboxylase] ligase (AMP-forming) | Biotinyl-5-AMP + Apo-[carboxylase] <=> AMP + H+ + Holo-[carboxylase] | cytosol | 6.3.4.10, 6.3.4.11, 6.3.4.15 | DAB05286.1 | -
6-Carboxyhexanoyl-CoA:L-alanine C-carboxyhexanoyltransferase (decarboxylating) | Pimeloyl-CoA + L-Alanine + H+ => CoA + CO2 + 8-Amino-7-oxononanoate | cytosol | 2.3.1.47 | DAB08734.1 | -
S-Adenosyl-L-methionine:8-amino-7-oxononanoate aminotransferase | 8-Amino-7-oxononanoate + S-Adenosyl-L-methionine <=> 7-8-Diaminononanoate + S-Adenosyl-4-methylthio-2-oxobutanoate | cytosol | 2.6.1.62 | DAB05253.1 | -
7,8-Diaminononanoate:carbon-dioxide cyclo-ligase | ATP + CO2 + 7-8-Diaminononanoate => Dethiobiotin + ADP + Phosphate + 3 H+ | cytosol | 6.3.3.3 | DAB05252.1 | -
RXN-11484 | 7-Hydroxy-7-oxoheptanoyl-[acyl-carrier protein] + L-Alanine + H+ => CO2 + 8-Amino-7-oxononanoate + ACP | cytosol | 2.3.1.47 | DAB08734.1 | -

Subsystem: Biotin metabolism